One subsystem of Path2Models BMID000000141583, a genome-scale metabolic model of Helicobacter felis (strain ATCC 49179 / NCTC 12436 / CS1): 16 reactions and 21 genes.
The model assigns no subsystems; reactions are grouped by the KEGG pathway of their KEGG reaction, so a group may be only a fragment of its pathway. Arrows are two-way because the pipeline did not curate directions.

- ATP + L-aspartate(1-) <=> 4-phosphonato-L-aspartic acid(2-) + ADP in the intracellular. ATP:L-aspartate 4-phosphotransferase (EC 2.7.2.4), encoded by HFELIS_RS01990 or MetaCyc_GHMC_398_MONOMER.
- H(+) + 4-phosphonato-L-aspartic acid(2-) + NADPH <=> L-aspartate 4-semialdehyde + NADP(+) + phosphate in the intracellular. L-Aspartate-4-semialdehyde:NADP+ oxidoreductase (phosphorylating) (EC 1.2.1.11), encoded by asd or MetaCyc_GHMC_562_MONOMER.
- H(+) + NADH(2-) + L-aspartate 4-semialdehyde <=> L-homoserine zwitterion + NAD(+) in the intracellular. L-Homoserine:NAD+ oxidoreductase (EC 1.1.1.3), encoded by HFELIS_RS07365.
- H(+) + L-aspartate 4-semialdehyde + NADPH <=> L-homoserine zwitterion + NADP(+) in the intracellular. L-homoserine:NADP+ oxidoreductase (EC 1.1.1.3), encoded by HFELIS_RS07365 or MetaCyc_GHMC_1481_MONOMER.
- H(+) + NADPH + (S)-2,3-dihydrodipicolinate <=> (S)-2,3,4,5-tetrahydrodipicolinate(2-) + NADP(+) in the intracellular. 2,3,4,5-Tetrahydrodipicolinate:NADP+ oxidoreductase (EC 1.3.1.26), encoded by dapB.
- H(+) + NADH(2-) + (S)-2,3-dihydrodipicolinate <=> (S)-2,3,4,5-tetrahydrodipicolinate(2-) + NAD(+) in the intracellular. 2,3,4,5-Tetrahydrodipicolinate:NAD+ oxidoreductase (EC 1.3.1.26), encoded by dapB.
- H2O + L-saccharopine + NAD(+) <=> H(+) + NADH(2-) + 2-oxoglutarate + L-lysinium(1+) in the intracellular. N6-(L-1,3-Dicarboxypropyl)-L-lysine:NAD+ oxidoreductase (L-lysine-forming) (EC 1.5.1.7), encoded by HFELIS_RS05530.
- L-2-succinylamino-6-oxoheptanedioate(3-) + L-glutamate <=> N-(3-carboxylatopropionyl)-LL-2,6-diaminopimelate(2-) + 2-oxoglutarate in the intracellular. N-Succinyl-L-2,6-diaminoheptanedioate:2-oxoglutarate amino-transferase (EC 2.6.1.17), encoded by MetaCyc_GHMC_604_MONOMER.
- succinate(2-) + (2S,6S)-2,6-diaminopimelic acid dizwitterion <=> N-(3-carboxylatopropionyl)-LL-2,6-diaminopimelate(2-) + H2O in the intracellular. N-Succinyl-LL-2,6-diaminoheptanedioate amidohydrolase (EC 3.5.1.18), encoded by dapE or MetaCyc_GHMC_1060_MONOMER.
- H(+) + meso-2,6-diaminopimelic acid dizwitterion <=> CO(2) + L-lysinium(1+) in the intracellular. meso-2,6-diaminoheptanedioate carboxy-lyase (L-lysine-forming) (EC 4.1.1.20), encoded by MetaCyc_GHMC_924_MONOMER.
- H2O + (S)-2,3,4,5-tetrahydrodipicolinate(2-) + succinyl-CoA(5-) <=> CoA + L-2-succinylamino-6-oxoheptanedioate(3-) in the intracellular. Succinyl-CoA:2,3,4,5-tetrahydropyridine-2,6-dicarboxylate N-succinyltransferase (EC 2.3.1.117), encoded by HFELIS_RS06670.
- H(+) + H2O + (S)-2,3,4,5-tetrahydrodipicolinate(2-) <=> (S)-2-amino-6-oxopimelate in the intracellular. R04336 (EC 3.5.99.-), no gene assigned.
- pyruvate + L-aspartate 4-semialdehyde <=> H(+) + H2O + (4S)-4-hydroxy-2,3,4,5-tetrahydro-(2S)-dipicolinate in the intracellular. L-aspartate-4-semialdehyde hydro-lyase [adding pyruvate and cyclizing; (2S,4S)-4-hydroxy-2,3,4,5-tetrahydrodipicolinate-forming] (EC 4.3.3.-, 4.3.3.7), encoded by dapA or MetaCyc_GHMC_913_MONOMER.
- H(+) + UDP-N-acetylmuramoyl-L-alanyl-D-glutamyl-6-carboxy-L-lysyl-D-alanyl-D-alanine + ADP + phosphate <=> UDP-N-acetylmuramoyl-L-alanyl-D-gamma-glutamyl-meso-2,6-diaminoheptanedioate(4-) + ATP + D-alanyl-D-alanine in the intracellular. UDP-N-acetylmuramoyl-L-alanyl-D-glutamyl-meso-2,6-diaminoheptanedioate:D-alanyl-D-alanine ligase(ADP-forming) (EC 6.3.2.10, 6.3.2.15), encoded by HFELIS_RS07450 or MetaCyc_GHMC_1498_MONOMER.
- H(+) + UDP-N-acetylmuramoyl-L-alanyl-D-gamma-glutamyl-meso-2,6-diaminoheptanedioate(4-) + ADP + phosphate <=> ATP + meso-2,6-diaminopimelic acid dizwitterion + UDP-N-acetylmuramoyl-L-alanyl-D-glutamate(4-) in the intracellular. UDP-N-acetylmuramoyl-L-alanyl-D-glutamate:(L)-meso-2,6-diaminoheptanedioate gamma-ligase (ADP-forming) (EC 6.3.2.13), encoded by HFELIS_RS05675 or MetaCyc_GHMC_1140_MONOMER.
- (2S,6S)-2,6-diaminopimelic acid dizwitterion <=> meso-2,6-diaminopimelic acid dizwitterion in the intracellular. LL-2,6-Diaminoheptanedioate 2-epimerase (EC 5.1.1.7), encoded by dapF or MetaCyc_GHMC_796_MONOMER.

Subsystem: Lysine biosynthesis